# Fatty acid metabolism - Phaeobacter bryozoorum
KEGG pathway pbrz01212
Organism: Phaeobacter bryozoorum (Prokaryotes > Bacteria > Alphaproteobacteria > Phaeobacter)
Derived from the reference map by orthology, which does not show that the pathway is active here.
Only part of this genome's gene assignments is listed here.
Class: Pathway map

## Reactions
  Acetyl-[acyl-carrier protein] + Malonyl-[acyl-carrier protein] => Acetoacetyl-[acp]. Acetyl-[acyl-carrier protein] + Malonyl-[acyl-carrier protein] <=> Acetoacetyl-[acp] + CO2 + Acyl-carrier protein (R04355, EC 2.3.1.179, 2.3.1.41). Catalysed by 3-oxoacyl-[acyl-carrier-protein] synthase I: fabB (ACEQPH_16155); 3-oxoacyl-[acyl-carrier-protein] synthase II: fabF (ACEQPH_09325).
  (3R)-3-Hydroxybutanoyl-[acyl-carrier protein] => But-2-enoyl-[acyl-carrier protein]. (3R)-3-Hydroxybutanoyl-[acyl-carrier protein] <=> But-2-enoyl-[acyl-carrier protein] + H2O (R04428, EC 4.2.1.59). Catalysed by 3-hydroxyacyl-[acyl-carrier protein] dehydratase / trans-2-decenoyl-[acyl-carrier protein] isomerase: fabA (ACEQPH_16150).
  Butyryl-[acp] + Malonyl-[acyl-carrier protein] => 3-Oxohexanoyl-[acp]. Butyryl-[acp] + Malonyl-[acyl-carrier protein] <=> 3-Oxohexanoyl-[acp] + CO2 + Acyl-carrier protein (R04952, EC 2.3.1.179, 2.3.1.41). Catalysed by 3-oxoacyl-[acyl-carrier-protein] synthase I: fabB; 3-oxoacyl-[acyl-carrier-protein] synthase II: fabF.
  (3R)-3-Hydroxyhexanoyl-[acyl-carrier protein] => trans-Hex-2-enoyl-[acp]. (3R)-3-Hydroxyhexanoyl-[acyl-carrier protein] <=> trans-Hex-2-enoyl-[acp] + H2O (R04954, EC 4.2.1.59). Catalysed by 3-hydroxyacyl-[acyl-carrier protein] dehydratase / trans-2-decenoyl-[acyl-carrier protein] isomerase: fabA.
  Hexanoyl-[acp] + Malonyl-[acyl-carrier protein] => 3-Oxooctanoyl-[acp]. Hexanoyl-[acp] + Malonyl-[acyl-carrier protein] <=> 3-Oxooctanoyl-[acp] + CO2 + Acyl-carrier protein (R04957, EC 2.3.1.179, 2.3.1.41). Catalysed by 3-oxoacyl-[acyl-carrier-protein] synthase I: fabB; 3-oxoacyl-[acyl-carrier-protein] synthase II: fabF.
  (3R)-3-Hydroxyoctanoyl-[acyl-carrier protein] => trans-Oct-2-enoyl-[acp]. (3R)-3-Hydroxyoctanoyl-[acyl-carrier protein] <=> trans-Oct-2-enoyl-[acp] + H2O (R04537, EC 4.2.1.59). Catalysed by 3-hydroxyacyl-[acyl-carrier protein] dehydratase / trans-2-decenoyl-[acyl-carrier protein] isomerase: fabA.
  Octanoyl-[acp] + Malonyl-[acyl-carrier protein] => 3-Oxodecanoyl-[acp]. Octanoyl-[acp] + Malonyl-[acyl-carrier protein] <=> 3-Oxodecanoyl-[acp] + CO2 + Acyl-carrier protein (R04960, EC 2.3.1.179, 2.3.1.41). Catalysed by 3-oxoacyl-[acyl-carrier-protein] synthase I: fabB; 3-oxoacyl-[acyl-carrier-protein] synthase II: fabF.
  (3R)-3-Hydroxydecanoyl-[acyl-carrier protein] => trans-Dec-2-enoyl-[acp]. (3R)-3-Hydroxydecanoyl-[acyl-carrier protein] <=> trans-Dec-2-enoyl-[acp] + H2O (R04535, EC 4.2.1.59). Catalysed by 3-hydroxyacyl-[acyl-carrier protein] dehydratase / trans-2-decenoyl-[acyl-carrier protein] isomerase: fabA.
  Decanoyl-[acp] + Malonyl-[acyl-carrier protein] => 3-Oxododecanoyl-[acp]. Decanoyl-[acp] + Malonyl-[acyl-carrier protein] <=> 3-Oxododecanoyl-[acp] + CO2 + Acyl-carrier protein (R04963, EC 2.3.1.179, 2.3.1.41). Catalysed by 3-oxoacyl-[acyl-carrier-protein] synthase I: fabB; 3-oxoacyl-[acyl-carrier-protein] synthase II: fabF.
  (3R)-3-Hydroxydodecanoyl-[acyl-carrier protein] => trans-Dodec-2-enoyl-[acp]. (3R)-3-Hydroxydodecanoyl-[acyl-carrier protein] <=> trans-Dodec-2-enoyl-[acp] + H2O (R04965, EC 4.2.1.59). Catalysed by 3-hydroxyacyl-[acyl-carrier protein] dehydratase / trans-2-decenoyl-[acyl-carrier protein] isomerase: fabA.
  Dodecanoyl-[acyl-carrier protein] + Malonyl-[acyl-carrier protein] => 3-Oxotetradecanoyl-[acp]. Dodecanoyl-[acyl-carrier protein] + Malonyl-[acyl-carrier protein] <=> 3-Oxotetradecanoyl-[acp] + CO2 + Acyl-carrier protein (R04726, EC 2.3.1.179, 2.3.1.41). Catalysed by 3-oxoacyl-[acyl-carrier-protein] synthase I: fabB; 3-oxoacyl-[acyl-carrier-protein] synthase II: fabF.
  (3R)-3-Hydroxytetradecanoyl-[acyl-carrier protein] => trans-Tetradec-2-enoyl-[acp]. (3R)-3-Hydroxytetradecanoyl-[acyl-carrier protein] <=> trans-Tetradec-2-enoyl-[acp] + H2O (R04568, EC 4.2.1.59). Catalysed by 3-hydroxyacyl-[acyl-carrier protein] dehydratase / trans-2-decenoyl-[acyl-carrier protein] isomerase: fabA.
  Tetradecanoyl-[acp] + Malonyl-[acyl-carrier protein] => 3-Oxohexadecanoyl-[acp]. Tetradecanoyl-[acp] + Malonyl-[acyl-carrier protein] <=> 3-Oxohexadecanoyl-[acp] + CO2 + Acyl-carrier protein (R04968, EC 2.3.1.179, 2.3.1.41). Catalysed by 3-oxoacyl-[acyl-carrier-protein] synthase I: fabB; 3-oxoacyl-[acyl-carrier-protein] synthase II: fabF.
  (3R)-3-Hydroxypalmitoyl-[acyl-carrier protein] => trans-Hexadec-2-enoyl-[acp]. (3R)-3-Hydroxypalmitoyl-[acyl-carrier protein] <=> trans-Hexadec-2-enoyl-[acp] + H2O (R04544, EC 4.2.1.59). Catalysed by 3-hydroxyacyl-[acyl-carrier protein] dehydratase / trans-2-decenoyl-[acyl-carrier protein] isomerase: fabA.
  Acetyl-CoA => Malonyl-CoA. ATP + Acetyl-CoA + HCO3- <=> ADP + Orthophosphate + Malonyl-CoA (R00742, EC 6.4.1.2). Catalysed by acetyl-CoA carboxylase, biotin carboxylase subunit: accC (ACEQPH_12010); acetyl-CoA carboxylase carboxyl transferase subunit beta: accD (ACEQPH_02610).
  Hexadecanoyl-[acp] => 3-Oxostearoyl-[acp]. Hexadecanoyl-[acp] + Malonyl-[acyl-carrier protein] <=> 3-Oxostearoyl-[acp] + Acyl-carrier protein + CO2 (R07762, EC 2.3.1.179, 2.3.1.41). Catalysed by 3-oxoacyl-[acyl-carrier-protein] synthase I: fabB; 3-oxoacyl-[acyl-carrier-protein] synthase II: fabF.
